A KEGG organism pathway
Organism: Ruegeria sp. AD91A (Prokaryotes > Bacteria > Alphaproteobacteria > Ruegeria)
Projected from a reference pathway through KEGG orthologs, so not all of it need apply to this organism.

Reaction sequence 1:
1) Pyruvate + Thiamin diphosphate => 2-(alpha-Hydroxyethyl)thiamine diphosphate. Pyruvate + Thiamin diphosphate <=> 2-(alpha-Hydroxyethyl)thiamine diphosphate + CO2 (R00014, EC 1.2.4.1). Catalysed by pyruvate dehydrogenase E1 component subunit alpha: pdhA (D1823_03515); pyruvate dehydrogenase E1 component subunit beta: D1823_03510; pyruvate dehydrogenase E1 component: D1823_21365.
2) 2-(alpha-Hydroxyethyl)thiamine diphosphate + Enzyme N6-(lipoyl)lysine <=> [Dihydrolipoyllysine-residue acetyltransferase] S-acetyldihydrolipoyllysine + Thiamin diphosphate (R03270, EC 1.2.4.1). Catalysed by pyruvate dehydrogenase E1 component subunit alpha: pdhA; pyruvate dehydrogenase E1 component subunit beta: D1823_03510; pyruvate dehydrogenase E1 component: D1823_21365.
3) [Dihydrolipoyllysine-residue acetyltransferase] S-acetyldihydrolipoyllysine <=> Acetyl-CoA + Enzyme N6-(dihydrolipoyl)lysine. Acetyl-CoA + Enzyme N6-(dihydrolipoyl)lysine <=> CoA + [Dihydrolipoyllysine-residue acetyltransferase] S-acetyldihydrolipoyllysine (R02569, EC 2.3.1.12). Catalysed by pyruvate dehydrogenase E2 component (dihydrolipoyllysine-residue acetyltransferase): D1823_03505.
  Alternative to steps 1-3: Pyruvate => Acetyl-CoA. Pyruvate + CoA + NAD+ <=> Acetyl-CoA + CO2 + NADH + H+ (R00209, EC 1.2.1.104). Catalysed by pyruvate dehydrogenase E1 component subunit alpha: pdhA; pyruvate dehydrogenase E1 component subunit beta: D1823_03510; pyruvate dehydrogenase E1 component: D1823_21365; dihydrolipoyl dehydrogenase: lpdA (D1823_03600), lpdA (D1823_12235), lpdA (D1823_20450); pyruvate dehydrogenase E2 component (dihydrolipoyllysine-residue acetyltransferase): D1823_03505.
4) Enzyme N6-(dihydrolipoyl)lysine <=> Enzyme N6-(lipoyl)lysine. Enzyme N6-(dihydrolipoyl)lysine + NAD+ <=> Enzyme N6-(lipoyl)lysine + NADH + H+ (R07618, EC 1.8.1.4). Catalysed by dihydrolipoyl dehydrogenase: lpdA.

Reaction sequence 2:
1) Acetyl-CoA <=> Acetyl phosphate. Acetyl-CoA + Orthophosphate <=> CoA + Acetyl phosphate (R00230, EC 2.3.1.8). Catalysed by phosphate acetyltransferase: pta (D1823_17105).
2) Acetyl phosphate <=> Acetate. ATP + Acetate <=> ADP + Acetyl phosphate (R00315, EC 2.7.2.1). Catalysed by acetate kinase: D1823_19925.

Reaction sequence 3:
1) (S)-Malate <=> Pyruvate + CO2. (S)-Malate + NADP+ <=> Pyruvate + CO2 + NADPH + H+ (R00216, EC 1.1.1.40). Catalysed by malate dehydrogenase (oxaloacetate-decarboxylating)(NADP+): D1823_08780, D1823_14815.
2) Pyruvate <=> Phosphoenolpyruvate. ATP + Pyruvate + Orthophosphate <=> AMP + Phosphoenolpyruvate + Diphosphate (R00206, EC 2.7.9.1). Catalysed by pyruvate, orthophosphate dikinase: D1823_07540.

Further reactions:
  Oxaloacetate <=> (S)-Malate. (S)-Malate + NAD+ <=> Oxaloacetate + NADH + H+ (R00342, EC 1.1.1.37). Catalysed by malate dehydrogenase: D1823_08245, mdh (D1823_12185).
  Phosphoenolpyruvate => Pyruvate. ATP + Pyruvate <=> ADP + Phosphoenolpyruvate (R00200, EC 2.7.1.40). Catalysed by pyruvate kinase: pyk (D1823_10990).
  Acetate <=> Acetyl adenylate. ATP + Acetate <=> Diphosphate + Acetyl adenylate (R00316, EC 6.2.1.1). Catalysed by acetyl-CoA synthetase: D1823_02045, acs (D1823_07030).
  Acetyl adenylate <=> Acetyl-CoA. Acetyl adenylate + CoA <=> AMP + Acetyl-CoA (R00236, EC 6.2.1.1). Catalysed by acetyl-CoA synthetase: D1823_02045, acs.
  Acetyl-CoA => Acetoacetyl-CoA. 2 Acetyl-CoA <=> CoA + Acetoacetyl-CoA (R00238, EC 2.3.1.9). Catalysed by acetyl-CoA C-acetyltransferase: D1823_08715, D1823_12330, D1823_13750, D1823_16960.
  Acetyl-CoA => (S)-Malate. (S)-Malate + CoA <=> Acetyl-CoA + H2O + Glyoxylate (R00472, EC 2.3.3.9). Catalysed by malate synthase: D1823_01880.
  Pyruvate => Oxaloacetate. ATP + Pyruvate + HCO3- <=> ADP + Orthophosphate + Oxaloacetate (R00344, EC 6.4.1.1). Catalysed by pyruvate carboxylase: D1823_01620.
  Acetyl-CoA => Malonyl-CoA. ATP + Acetyl-CoA + HCO3- <=> ADP + Orthophosphate + Malonyl-CoA (R00742, EC 6.4.1.2). Catalysed by acetyl-CoA carboxylase, biotin carboxylase subunit: accC (D1823_09215); acetyl-CoA carboxylase carboxyl transferase subunit alpha: D1823_18150; acetyl-CoA carboxylase carboxyl transferase subunit beta: D1823_19280; acetyl-CoA carboxylase biotin carboxyl carrier protein: accB (D1823_09210).
  Acetyl-CoA => alpha-Isopropylmalate. alpha-Isopropylmalate + CoA <=> Acetyl-CoA + 3-Methyl-2-oxobutanoic acid + H2O (R01213, EC 2.3.3.13). Catalysed by 2-isopropylmalate synthase: D1823_04860, D1823_11865.
  Pyruvate <=> (R)-Lactate. (R)-Lactate + Quinone <=> Pyruvate + Hydroquinone (R11591, EC 1.1.5.12). Catalysed by D-lactate dehydrogenase (quinone): D1823_00320.
  (R)-Lactate => Pyruvate. (R)-Lactate + 2 Ferricytochrome c <=> Pyruvate + 2 Ferrocytochrome c + 2 H+ (R00197, EC 1.1.2.4). Catalysed by D-lactate dehydrogenase (cytochrome): D1823_00940.
  (R)-Lactate <=> Pyruvate. (R)-Lactate + NAD+ <=> Pyruvate + NADH + H+ (R00704, EC 1.1.1.28). Catalysed by D-lactate dehydrogenase (quinone): D1823_00320.
  Oxaloacetate <=> Phosphoenolpyruvate. ATP + Oxaloacetate <=> ADP + Phosphoenolpyruvate + CO2 (R00341, EC 4.1.1.49). Catalysed by phosphoenolpyruvate carboxykinase (ATP): D1823_10470.
  Phosphoenolpyruvate => Pyruvate. Nucleoside triphosphate + Pyruvate <=> NDP + Phosphoenolpyruvate (R02320, EC 2.7.1.40). Catalysed by pyruvate kinase: pyk.
  (S)-Malate <=> Fumarate. (S)-Malate <=> Fumarate + H2O (R01082, EC 4.2.1.2). Catalysed by fumarate hydratase, class II: fumC (D1823_05840).
  (S)-Lactate => Pyruvate. (S)-Lactate + 2 Ferricytochrome c <=> Pyruvate + 2 Ferrocytochrome c + 2 H+ (R00196, EC 1.1.2.3). Catalysed by L-lactate dehydrogenase (cytochrome): D1823_00315, D1823_01625, D1823_10000.
  Acetaldehyde <=> Acetyl-CoA. Acetaldehyde + CoA + NAD+ <=> Acetyl-CoA + NADH + H+ (R00228, EC 1.2.1.10). Catalysed by acetaldehyde dehydrogenase (acetylating): D1823_08255.
  Acetaldehyde <=> Acetate. Acetaldehyde + NAD+ + H2O <=> Acetate + NADH + H+ (R00710, EC 1.2.1.3). Catalysed by aldehyde dehydrogenase (NAD+): D1823_15940, D1823_16210, D1823_16370.
  Ethanol <=> Acetaldehyde. Ethanol + NAD+ <=> Acetaldehyde + NADH + H+ (R00754, EC 1.1.1.1). Catalysed by S-(hydroxymethyl)glutathione dehydrogenase / alcohol dehydrogenase: D1823_15730, D1823_18580; alcohol dehydrogenase, propanol-preferring: adhP (D1823_02425).
  (R)-S-Lactoylglutathione => (R)-Lactate. (R)-S-Lactoylglutathione + H2O <=> Glutathione + (R)-Lactate (R01736, EC 3.1.2.6). Catalysed by hydroxyacylglutathione hydrolase: gloB (D1823_18285).
  (R)-Lactaldehyde <=> Methylglyoxal. (R)-Lactaldehyde + NAD+ <=> Methylglyoxal + NADH + H+ (R02527, EC 1.1.1.79). Catalysed by glyoxylate/hydroxypyruvate reductase: D1823_09935, D1823_11900.
  (R)-S-Lactoylglutathione <=> Methylglyoxal. (R)-S-Lactoylglutathione <=> Glutathione + Methylglyoxal (R02530, EC 4.4.1.5). Catalysed by lactoylglutathione lyase: D1823_02800.
  Ethanol <=> Acetaldehyde. Ethanol + 2 Ferricytochrome c <=> 2 Ferrocytochrome c + Acetaldehyde + 2 H+ (R05198, EC 1.1.2.8). Catalysed by alcohol dehydrogenase (cytochrome c): D1823_19980.

Compounds on the reference map, across all species:
Pyruvate; Acetyl-CoA; Acetate; Oxaloacetate; Succinate; Formate; Thiamin diphosphate; Phosphoenolpyruvate; Malonyl-CoA; Acetaldehyde; Fumarate; (S)-Malate; (S)-Lactate; Acetyl phosphate; (R)-Lactate; Acetoacetyl-CoA; (S)-Lactaldehyde; Ethanol; Methylglyoxal; (R)-Lactaldehyde; (R)-2-Hydroxybutane-1,2,4-tricarboxylate; (R)-2-Ethylmalate; alpha-Isopropylmalate; Acetylenedicarboxylate; (R)-S-Lactoylglutathione; 2-Hydroxyethylenedicarboxylate; 2-(alpha-Hydroxyethyl)thiamine diphosphate; Acetyl adenylate; 2-Propylmalate; Enzyme N6-(lipoyl)lysine; Enzyme N6-(dihydrolipoyl)lysine; [Dihydrolipoyllysine-residue acetyltransferase] S-acetyldihydrolipoyllysine

The pathway described above: Pyruvate metabolism - Ruegeria sp. AD91A
KEGG pathway rua00620
Class: Metabolism > Carbohydrate metabolism

Modules complete in this genome:
  Phosphate acetyltransferase-acetate kinase pathway, acetyl-CoA => acetate (M00579)
  Pyruvate oxidation, pyruvate => acetyl-CoA (M00307)
  CAM (Crassulacean acid metabolism), light (M00169)

Related pathways:
  Glycolysis / Gluconeogenesis; Citrate cycle (TCA cycle); Fatty acid biosynthesis; Alanine, aspartate and glutamate metabolism; Glycine, serine and threonine metabolism; Valine, leucine and isoleucine biosynthesis; Lysine biosynthesis; Glyoxylate and dicarboxylate metabolism; Propanoate metabolism; Butanoate metabolism; Nicotinate and nicotinamide metabolism
